One subsystem of Path2Models BMID000000141131, a genome-scale metabolic model of Mahella australiensis (strain DSM 15567 / CIP 107919 / 50-1 BON): 4 reactions and 4 genes.
The model assigns no subsystems; reactions are grouped by the KEGG pathway of their KEGG reaction, so a group may be only a fragment of its pathway. Arrows are two-way because the pipeline did not curate directions.

1. L-ribulose-5-phosphate 4-epimerase, EC 5.1.3.4
   D-xylulose 5-phosphate(2-) <=> L-ribulose 5-phosphate(2-)  (intracellular)
   Genes: Mahau_0451 or MetaCyc_GH33_465_MONOMER
   KEGG R05850

2. 5-Dehydro-4-deoxy-D-glucarate tartronate-semialdehyde-lyase, EC 4.1.2.20
   pyruvate + 2-hydroxy-3-oxopropanoate <=> 5-dehydro-4-deoxy-D-glucarate(2-)  (intracellular)
   KEGG R02754

3. galactarate hydro-lyase (5-dehydro-4-deoxy-D-glucarate-forming), EC 4.2.1.42
   H2O + 5-dehydro-4-deoxy-D-glucarate(2-) <=> D-galactarate  (intracellular)
   Genes: MetaCyc_GH33_2759_MONOMER
   KEGG R05608

4. UDP-glucose:NAD+ 6-oxidoreductase, EC 1.1.1.22
   H2O + UDP-D-glucose(2-) + 2 NAD(+) <=> 3 H(+) + 2 NADH(2-) + UDP-alpha-D-glucuronate(3-)  (intracellular)
   Genes: MetaCyc_GH33_360_MONOMER
   KEGG R00286

Subsystem: Ascorbate and aldarate metabolism